One subsystem of 585528.11 (emmamglass/bacterialvaginosis_interactions), a genome-scale metabolic model of Gardnerella vaginalis ATCC 14018 = JCM 11026: 3 reactions and 3 genes.
The model file names no subsystems; reactions are grouped by the subsystem or pathway that their identifiers have in BiGG, VMH, KEGG or MetaCyc, so a group may be only a fragment of its pathway.
Gene identifiers with a prefix, such as gvg:HMPREF0421_20791, appear to be sequence matches in KEGG and can belong to other species.

1. Transketolase, Putative, EC 2.2.1.1
   D-fructose-6-phosphate + Glyceraldehyde3-phosphate <=> D-Erythrose4-phosphate + D-Xylulose5-phosphate  (cytosol)
   Genes: gvg:HMPREF0421_20791

2. Sedoheptulose 1,7-Bisphosphate D-Glyceraldehyde-3-Phosphate-Lyase, EC 4.1.2.-, 4.1.2.13
   Glycerone-phosphate + D-Erythrose4-phosphate <=> Sedoheptulose 1,7-bisphosphate  (cytosol)
   Genes: gvg:HMPREF0421_20056

3. D-fructose-6-phosphate D-erythrose-4-phosphate-lyase (adding phosphate, acetyl-phosphate-forming), EC 4.1.2.22
   6-O-phosphonato-beta-D-fructofuranose + Phosphate => Acetylphosphate + H2O + D-Erythrose4-phosphate  (cytosol)
   Genes: gvg:HMPREF0421_20576

Subsystem: Carbon fixation in photosynthetic organisms